Methanosarcina barkeri str. Fusaro (matthiaskoenig/cy3sbml): tRNA charging
Organism: Methanosarcina barkeri str. Fusaro
18 reactions.
The model file names no subsystems; reactions are grouped by the subsystem or pathway that their identifiers have in BiGG, VMH, KEGG or MetaCyc, so a group may be only a fragment of its pathway.

- tRNA(Ala) + ATP + L-Alanine => Diphosphate + L-Alanyl-tRNA(Ala) + AMP in the cytosol. Alanyl-tRNA synthetase (EC 6.1.1.7), no gene assigned.
- ATP + L-Arginine + tRNA(Arg) => Diphosphate + L-Arginyl-tRNA(Arg) + AMP in the cytosol. Arginyl-tRNA synthetase (EC 6.1.1.19), no gene assigned.
- L-Aspartate + ATP + tRNA(Asp) => L-Aspartyl-tRNA(Asp) + Diphosphate + AMP in the cytosol. Aspartyl-tRNA synthetase (EC 6.1.1.12, 6.1.1.23), no gene assigned.
- tRNA(Cys) + L-Cysteine + ATP => Diphosphate + L-Cysteinyl-tRNA(Cys) + AMP in the cytosol. Cysteinyl-tRNA synthetase (EC 6.1.1.15, 6.1.1.16), no gene assigned.
- tRNA(Gly) + ATP + Glycine => Diphosphate + Glycyl-tRNA(Gly) + AMP in the cytosol. Glycyl-tRNA synthetase (EC 6.1.1.14), no gene assigned.
- L-Histidine + ATP + tRNA(His) => L-Histidyl-tRNA(His) + Diphosphate + AMP in the cytosol. Histidyl-tRNA synthetase (EC 6.1.1.21), no gene assigned.
- L-Isoleucine + ATP + tRNA(Ile) => Diphosphate + L-Isoleucyl-tRNA(Ile) + AMP in the cytosol. Isoleucyl-tRNA synthetase (EC 6.1.1.5), no gene assigned.
- L-Leucine + tRNA(Leu) + ATP => Diphosphate + L-Leucyl-tRNA(Leu) + AMP in the cytosol. Leucyl-tRNA synthetase (EC 6.1.1.4), no gene assigned.
- tRNA(Lys) + ATP + L-Lysine => Diphosphate + L-Lysine-tRNA (Lys) + AMP in the cytosol. Lysyl-tRNA synthetase (EC 6.1.1.6), no gene assigned.
- tRNA(Met) + L-Methionine + ATP => Diphosphate + L-Methionyl-tRNA (Met) + AMP in the cytosol. Methionyl-tRNA synthetase (EC 6.1.1.10), no gene assigned.
- L-Methionyl-tRNA (Met) + 10-Formyltetrahydrofolate => H+ + N-Formylmethionyl-tRNA + 5,6,7,8-Tetrahydrofolate in the cytosol. Methionyl-tRNA formyltransferase (EC 2.1.2.9), no gene assigned.
- tRNA(Phe) + ATP + L-Phenylalanine => Diphosphate + L-Phenylalanyl-tRNA(Phe) + AMP in the cytosol. Phenylalanyl-tRNA synthetase (EC 6.1.1.20), no gene assigned.
- L-Proline + tRNA(Pro) + ATP => Diphosphate + L-Prolyl-tRNA(Pro) + AMP in the cytosol. Prolyl-tRNA synthetase (EC 6.1.1.15), no gene assigned.
- L-Serine + tRNA(Ser) + ATP => Diphosphate + L-Seryl-tRNA(Ser) + AMP in the cytosol. Seryl-tRNA synthetase (EC 6.1.1.11), no gene assigned.
- L-Threonine + ATP + tRNA(Thr) => Diphosphate + L-Threonyl-tRNA(Thr) + AMP in the cytosol. Threonyl-tRNA synthetase (EC 6.1.1.3), no gene assigned.
- tRNA(Trp) + ATP + L-Tryptophan => Diphosphate + L-Tryptophanyl-tRNA(Trp) + AMP in the cytosol. Tryptophanyl-tRNA synthetase (EC 6.1.1.2), no gene assigned.
- tRNA(Tyr) + ATP + L-Tyrosine => Diphosphate + L-Tyrosyl-tRNA(Tyr) + AMP in the cytosol. tyrosyl-tRNA synthetase (EC 6.1.1.1), no gene assigned.
- tRNA(Val) + ATP + L-Valine => Diphosphate + L-Valyl-tRNA(Val) + AMP in the cytosol. Valyl-tRNA synthetase (EC 6.1.1.9), no gene assigned.